One subsystem of HMR_ecModel (SysBioChalmers/EnzymeConstrained_humanModels), a genome-scale metabolic model of an organism or community that the file does not name: 23767 reactions (part 21 of 108).
The model file names no subsystems; reactions are grouped by the subsystem or pathway that their identifiers have in BiGG, VMH, KEGG or MetaCyc, so a group may be only a fragment of its pathway.

reaction | equation | compartment | EC | gene rule | PMID
(No1) | 0.00957854 prot_O60488 [extracellular] + pmet_HMR_0397 [cytosol] -> ATP [cytosol] + CoA [cytosol] + linoleate [cytosol] | several | - | - | -
(No2) | 0.00957854 prot_Q96GR2 [extracellular] + pmet_HMR_0397 [cytosol] -> ATP [cytosol] + CoA [cytosol] + linoleate [cytosol] | several | - | - | -
(No3) | 0.00957854 prot_O95573 [extracellular] + pmet_HMR_0397 [cytosol] -> ATP [cytosol] + CoA [cytosol] + linoleate [cytosol] | several | - | - | -
(No4) | 0.00957854 prot_Q5FVE4 [extracellular] + pmet_HMR_0397 [cytosol] -> ATP [cytosol] + CoA [cytosol] + linoleate [cytosol] | several | - | - | -
(No5) | 0.00957854 prot_O14975 [extracellular] + pmet_HMR_0397 [cytosol] -> ATP [cytosol] + CoA [cytosol] + linoleate [cytosol] | several | - | - | -
(No6) | 0.00957854 prot_P33121 [extracellular] + pmet_HMR_0397 [cytosol] -> ATP [cytosol] + CoA [cytosol] + linoleate [cytosol] | several | - | - | -
(No7) | 0.00957854 prot_Q9UKU0 [extracellular] + pmet_HMR_0397 [cytosol] -> ATP [cytosol] + CoA [cytosol] + linoleate [cytosol] | several | - | - | -
(No8) | 0.00957854 prot_Q9ULC5 [extracellular] + pmet_HMR_0397 [cytosol] -> ATP [cytosol] + CoA [cytosol] + linoleate [cytosol] | several | - | - | -
(No1) | 0.00957854 prot_O60488 [extracellular] + pmet_HMR_0401 [cytosol] -> ATP [cytosol] + CoA [cytosol] + gamma-linolenate [cytosol] | several | - | - | -
(No2) | 0.00957854 prot_Q96GR2 [extracellular] + pmet_HMR_0401 [cytosol] -> ATP [cytosol] + CoA [cytosol] + gamma-linolenate [cytosol] | several | - | - | -
(No3) | 0.00957854 prot_O95573 [extracellular] + pmet_HMR_0401 [cytosol] -> ATP [cytosol] + CoA [cytosol] + gamma-linolenate [cytosol] | several | - | - | -
(No4) | 0.00957854 prot_Q5FVE4 [extracellular] + pmet_HMR_0401 [cytosol] -> ATP [cytosol] + CoA [cytosol] + gamma-linolenate [cytosol] | several | - | - | -
(No5) | 0.00957854 prot_O14975 [extracellular] + pmet_HMR_0401 [cytosol] -> ATP [cytosol] + CoA [cytosol] + gamma-linolenate [cytosol] | several | - | - | -
(No6) | 0.00957854 prot_P33121 [extracellular] + pmet_HMR_0401 [cytosol] -> ATP [cytosol] + CoA [cytosol] + gamma-linolenate [cytosol] | several | - | - | -
(No7) | 0.00957854 prot_Q9UKU0 [extracellular] + pmet_HMR_0401 [cytosol] -> ATP [cytosol] + CoA [cytosol] + gamma-linolenate [cytosol] | several | - | - | -
(No8) | 0.00957854 prot_Q9ULC5 [extracellular] + pmet_HMR_0401 [cytosol] -> ATP [cytosol] + CoA [cytosol] + gamma-linolenate [cytosol] | several | - | - | -
(No1) | 0.00957854 prot_O60488 [extracellular] + pmet_HMR_0405 [cytosol] -> ATP [cytosol] + CoA [cytosol] + dihomo-gamma-linolenate [cytosol] | several | - | - | -
(No2) | 0.00957854 prot_Q96GR2 [extracellular] + pmet_HMR_0405 [cytosol] -> ATP [cytosol] + CoA [cytosol] + dihomo-gamma-linolenate [cytosol] | several | - | - | -
(No3) | 0.00957854 prot_O95573 [extracellular] + pmet_HMR_0405 [cytosol] -> ATP [cytosol] + CoA [cytosol] + dihomo-gamma-linolenate [cytosol] | several | - | - | -
(No4) | 0.00957854 prot_Q5FVE4 [extracellular] + pmet_HMR_0405 [cytosol] -> ATP [cytosol] + CoA [cytosol] + dihomo-gamma-linolenate [cytosol] | several | - | - | -
(No5) | 0.00957854 prot_O14975 [extracellular] + pmet_HMR_0405 [cytosol] -> ATP [cytosol] + CoA [cytosol] + dihomo-gamma-linolenate [cytosol] | several | - | - | -
(No6) | 0.00957854 prot_P33121 [extracellular] + pmet_HMR_0405 [cytosol] -> ATP [cytosol] + CoA [cytosol] + dihomo-gamma-linolenate [cytosol] | several | - | - | -
(No7) | 0.00957854 prot_Q9UKU0 [extracellular] + pmet_HMR_0405 [cytosol] -> ATP [cytosol] + CoA [cytosol] + dihomo-gamma-linolenate [cytosol] | several | - | - | -
(No8) | 0.00957854 prot_Q9ULC5 [extracellular] + pmet_HMR_0405 [cytosol] -> ATP [cytosol] + CoA [cytosol] + dihomo-gamma-linolenate [cytosol] | several | - | - | -
(No1) | 0.00957854 prot_O60488 [extracellular] + pmet_HMR_0409 [cytosol] -> arachidonate [cytosol] + ATP [cytosol] + CoA [cytosol] | several | - | - | -
(No1) | arachidonate [cytosol] + O2 [cytosol] + 0.0356125 prot_P09917 [extracellular] -> 5(S)-HPETE [cytosol] | several | - | - | -
(No1) | 5(S)-HPETE [cytosol] + 0.0356125 prot_P09917 [extracellular] -> H2O [cytosol] + leukotriene A4 [cytosol] | several | - | - | -
(No1) | arachidonate [cytosol] + O2 [cytosol] + 6.03865e-06 prot_P18054 [extracellular] -> 12(S)-HPETE [cytosol] | several | - | - | -
(No1) | arachidonate [cytosol] + O2 [cytosol] + 6.03865e-06 prot_P18054 [extracellular] -> 8(S)-HPETE [cytosol] | several | - | - | -
(No1) | arachidonate [cytosol] + O2 [cytosol] + 6.03865e-06 prot_P18054 [extracellular] -> (11R)-HPETE [cytosol] | several | - | - | -
(No1) | arachidonate [cytosol] + glycerol [cytosol] + 4 H+ [cytosol] + 3.08642e-05 prot_Q7L5A8 [extracellular] -> 2 H2O [cytosol] + noladin-ether [cytosol] | several | - | - | -
(No1) | arachidonate [cytosol] + O2 [cytosol] + 6.03865e-06 prot_O75342 [extracellular] -> 12(R)-HPETE [cytosol] | several | - | - | -
(reversible) (No1) | arachidonate [cytosol] + glycerol [cytosol] + 3.08642e-05 prot_Q7L5A8 [extracellular] -> 2-arachidonoylglycerol [cytosol] + H2O [cytosol] | several | - | - | -
(No1) | 2-arachidonoylglycerol [cytosol] + H2O [cytosol] + 3.08642e-05 prot_Q7L5A8 [extracellular] -> arachidonate [cytosol] + glycerol [cytosol] | several | - | - | -
(No2) | 0.00957854 prot_Q96GR2 [extracellular] + pmet_HMR_0409 [cytosol] -> arachidonate [cytosol] + ATP [cytosol] + CoA [cytosol] | several | - | - | -
(No3) | 0.00957854 prot_O95573 [extracellular] + pmet_HMR_0409 [cytosol] -> arachidonate [cytosol] + ATP [cytosol] + CoA [cytosol] | several | - | - | -
(No4) | 0.00957854 prot_Q5FVE4 [extracellular] + pmet_HMR_0409 [cytosol] -> arachidonate [cytosol] + ATP [cytosol] + CoA [cytosol] | several | - | - | -
(No5) | 0.00957854 prot_O14975 [extracellular] + pmet_HMR_0409 [cytosol] -> arachidonate [cytosol] + ATP [cytosol] + CoA [cytosol] | several | - | - | -
(No6) | 0.00957854 prot_P33121 [extracellular] + pmet_HMR_0409 [cytosol] -> arachidonate [cytosol] + ATP [cytosol] + CoA [cytosol] | several | - | - | -
(No7) | 0.00957854 prot_Q9UKU0 [extracellular] + pmet_HMR_0409 [cytosol] -> arachidonate [cytosol] + ATP [cytosol] + CoA [cytosol] | several | - | - | -
(No8) | 0.00957854 prot_Q9ULC5 [extracellular] + pmet_HMR_0409 [cytosol] -> arachidonate [cytosol] + ATP [cytosol] + CoA [cytosol] | several | - | - | -
(No1) | 0.00957854 prot_O60488 [extracellular] + pmet_HMR_0413 [cytosol] -> adrenic acid [cytosol] + ATP [cytosol] + CoA [cytosol] | several | - | - | -
(No2) | 0.00957854 prot_Q96GR2 [extracellular] + pmet_HMR_0413 [cytosol] -> adrenic acid [cytosol] + ATP [cytosol] + CoA [cytosol] | several | - | - | -
(No3) | 0.00957854 prot_O95573 [extracellular] + pmet_HMR_0413 [cytosol] -> adrenic acid [cytosol] + ATP [cytosol] + CoA [cytosol] | several | - | - | -
(No4) | 0.00957854 prot_Q5FVE4 [extracellular] + pmet_HMR_0413 [cytosol] -> adrenic acid [cytosol] + ATP [cytosol] + CoA [cytosol] | several | - | - | -
(No5) | 0.00957854 prot_O14975 [extracellular] + pmet_HMR_0413 [cytosol] -> adrenic acid [cytosol] + ATP [cytosol] + CoA [cytosol] | several | - | - | -
(No6) | 0.00957854 prot_P33121 [extracellular] + pmet_HMR_0413 [cytosol] -> adrenic acid [cytosol] + ATP [cytosol] + CoA [cytosol] | several | - | - | -
(No7) | 0.00957854 prot_Q9UKU0 [extracellular] + pmet_HMR_0413 [cytosol] -> adrenic acid [cytosol] + ATP [cytosol] + CoA [cytosol] | several | - | - | -
(No8) | 0.00957854 prot_Q9ULC5 [extracellular] + pmet_HMR_0413 [cytosol] -> adrenic acid [cytosol] + ATP [cytosol] + CoA [cytosol] | several | - | - | -
(No1) | 0.00957854 prot_O60488 [extracellular] + pmet_HMR_0417 [cytosol] -> (9Z,12Z,15Z,18Z)-tetracosatetraenoyl-CoA [cytosol] + AMP [cytosol] + PPi [cytosol] | several | - | - | -
(No2) | 0.00957854 prot_Q96GR2 [extracellular] + pmet_HMR_0417 [cytosol] -> (9Z,12Z,15Z,18Z)-tetracosatetraenoyl-CoA [cytosol] + AMP [cytosol] + PPi [cytosol] | several | - | - | -
(No3) | 0.00957854 prot_O95573 [extracellular] + pmet_HMR_0417 [cytosol] -> (9Z,12Z,15Z,18Z)-tetracosatetraenoyl-CoA [cytosol] + AMP [cytosol] + PPi [cytosol] | several | - | - | -
(No4) | 0.00957854 prot_Q5FVE4 [extracellular] + pmet_HMR_0417 [cytosol] -> (9Z,12Z,15Z,18Z)-tetracosatetraenoyl-CoA [cytosol] + AMP [cytosol] + PPi [cytosol] | several | - | - | -
(No5) | 0.00957854 prot_O14975 [extracellular] + pmet_HMR_0417 [cytosol] -> (9Z,12Z,15Z,18Z)-tetracosatetraenoyl-CoA [cytosol] + AMP [cytosol] + PPi [cytosol] | several | - | - | -
(No6) | 0.00957854 prot_P33121 [extracellular] + pmet_HMR_0417 [cytosol] -> (9Z,12Z,15Z,18Z)-tetracosatetraenoyl-CoA [cytosol] + AMP [cytosol] + PPi [cytosol] | several | - | - | -
(No7) | 0.00957854 prot_Q9UKU0 [extracellular] + pmet_HMR_0417 [cytosol] -> (9Z,12Z,15Z,18Z)-tetracosatetraenoyl-CoA [cytosol] + AMP [cytosol] + PPi [cytosol] | several | - | - | -
(No8) | 0.00957854 prot_Q9ULC5 [extracellular] + pmet_HMR_0417 [cytosol] -> (9Z,12Z,15Z,18Z)-tetracosatetraenoyl-CoA [cytosol] + AMP [cytosol] + PPi [cytosol] | several | - | - | -
(No1) | 0.00957854 prot_O60488 [extracellular] + pmet_HMR_0421 [cytosol] -> (6Z,9Z,12Z,15Z,18Z)-tetracosapentaenoyl-CoA [cytosol] + AMP [cytosol] + PPi [cytosol] | several | - | - | -
(No2) | 0.00957854 prot_Q96GR2 [extracellular] + pmet_HMR_0421 [cytosol] -> (6Z,9Z,12Z,15Z,18Z)-tetracosapentaenoyl-CoA [cytosol] + AMP [cytosol] + PPi [cytosol] | several | - | - | -
(No3) | 0.00957854 prot_O95573 [extracellular] + pmet_HMR_0421 [cytosol] -> (6Z,9Z,12Z,15Z,18Z)-tetracosapentaenoyl-CoA [cytosol] + AMP [cytosol] + PPi [cytosol] | several | - | - | -
(No4) | 0.00957854 prot_Q5FVE4 [extracellular] + pmet_HMR_0421 [cytosol] -> (6Z,9Z,12Z,15Z,18Z)-tetracosapentaenoyl-CoA [cytosol] + AMP [cytosol] + PPi [cytosol] | several | - | - | -
(No5) | 0.00957854 prot_O14975 [extracellular] + pmet_HMR_0421 [cytosol] -> (6Z,9Z,12Z,15Z,18Z)-tetracosapentaenoyl-CoA [cytosol] + AMP [cytosol] + PPi [cytosol] | several | - | - | -
(No6) | 0.00957854 prot_P33121 [extracellular] + pmet_HMR_0421 [cytosol] -> (6Z,9Z,12Z,15Z,18Z)-tetracosapentaenoyl-CoA [cytosol] + AMP [cytosol] + PPi [cytosol] | several | - | - | -
(No7) | 0.00957854 prot_Q9UKU0 [extracellular] + pmet_HMR_0421 [cytosol] -> (6Z,9Z,12Z,15Z,18Z)-tetracosapentaenoyl-CoA [cytosol] + AMP [cytosol] + PPi [cytosol] | several | - | - | -
(No8) | 0.00957854 prot_Q9ULC5 [extracellular] + pmet_HMR_0421 [cytosol] -> (6Z,9Z,12Z,15Z,18Z)-tetracosapentaenoyl-CoA [cytosol] + AMP [cytosol] + PPi [cytosol] | several | - | - | -
(No1) | 0.00957854 prot_O60488 [extracellular] + pmet_HMR_0425 [cytosol] -> (4Z,7Z,10Z,13Z,16Z)-docosapentaenoyl-CoA [cytosol] + AMP [cytosol] + PPi [cytosol] | several | - | - | -
(No2) | 0.00957854 prot_Q96GR2 [extracellular] + pmet_HMR_0425 [cytosol] -> (4Z,7Z,10Z,13Z,16Z)-docosapentaenoyl-CoA [cytosol] + AMP [cytosol] + PPi [cytosol] | several | - | - | -
(No3) | 0.00957854 prot_O95573 [extracellular] + pmet_HMR_0425 [cytosol] -> (4Z,7Z,10Z,13Z,16Z)-docosapentaenoyl-CoA [cytosol] + AMP [cytosol] + PPi [cytosol] | several | - | - | -
(No4) | 0.00957854 prot_Q5FVE4 [extracellular] + pmet_HMR_0425 [cytosol] -> (4Z,7Z,10Z,13Z,16Z)-docosapentaenoyl-CoA [cytosol] + AMP [cytosol] + PPi [cytosol] | several | - | - | -
(No5) | 0.00957854 prot_O14975 [extracellular] + pmet_HMR_0425 [cytosol] -> (4Z,7Z,10Z,13Z,16Z)-docosapentaenoyl-CoA [cytosol] + AMP [cytosol] + PPi [cytosol] | several | - | - | -
(No6) | 0.00957854 prot_P33121 [extracellular] + pmet_HMR_0425 [cytosol] -> (4Z,7Z,10Z,13Z,16Z)-docosapentaenoyl-CoA [cytosol] + AMP [cytosol] + PPi [cytosol] | several | - | - | -
(No7) | 0.00957854 prot_Q9UKU0 [extracellular] + pmet_HMR_0425 [cytosol] -> (4Z,7Z,10Z,13Z,16Z)-docosapentaenoyl-CoA [cytosol] + AMP [cytosol] + PPi [cytosol] | several | - | - | -
(No8) | 0.00957854 prot_Q9ULC5 [extracellular] + pmet_HMR_0425 [cytosol] -> (4Z,7Z,10Z,13Z,16Z)-docosapentaenoyl-CoA [cytosol] + AMP [cytosol] + PPi [cytosol] | several | - | - | -
(No1) | 0.00957854 prot_O60488 [extracellular] + pmet_HMR_0429 [cytosol] -> (11Z,14Z)-eicosadienoyl-CoA [cytosol] + AMP [cytosol] + PPi [cytosol] | several | - | - | -
(No2) | 0.00957854 prot_Q96GR2 [extracellular] + pmet_HMR_0429 [cytosol] -> (11Z,14Z)-eicosadienoyl-CoA [cytosol] + AMP [cytosol] + PPi [cytosol] | several | - | - | -
(No3) | 0.00957854 prot_O95573 [extracellular] + pmet_HMR_0429 [cytosol] -> (11Z,14Z)-eicosadienoyl-CoA [cytosol] + AMP [cytosol] + PPi [cytosol] | several | - | - | -
(No4) | 0.00957854 prot_Q5FVE4 [extracellular] + pmet_HMR_0429 [cytosol] -> (11Z,14Z)-eicosadienoyl-CoA [cytosol] + AMP [cytosol] + PPi [cytosol] | several | - | - | -
(No5) | 0.00957854 prot_O14975 [extracellular] + pmet_HMR_0429 [cytosol] -> (11Z,14Z)-eicosadienoyl-CoA [cytosol] + AMP [cytosol] + PPi [cytosol] | several | - | - | -
(No6) | 0.00957854 prot_P33121 [extracellular] + pmet_HMR_0429 [cytosol] -> (11Z,14Z)-eicosadienoyl-CoA [cytosol] + AMP [cytosol] + PPi [cytosol] | several | - | - | -
(No7) | 0.00957854 prot_Q9UKU0 [extracellular] + pmet_HMR_0429 [cytosol] -> (11Z,14Z)-eicosadienoyl-CoA [cytosol] + AMP [cytosol] + PPi [cytosol] | several | - | - | -
(No8) | 0.00957854 prot_Q9ULC5 [extracellular] + pmet_HMR_0429 [cytosol] -> (11Z,14Z)-eicosadienoyl-CoA [cytosol] + AMP [cytosol] + PPi [cytosol] | several | - | - | -
(No1) | 0.00957854 prot_O60488 [extracellular] + pmet_HMR_0433 [cytosol] -> (13Z,16Z)-docosadienoyl-CoA [cytosol] + AMP [cytosol] + PPi [cytosol] | several | - | - | -
(No2) | 0.00957854 prot_Q96GR2 [extracellular] + pmet_HMR_0433 [cytosol] -> (13Z,16Z)-docosadienoyl-CoA [cytosol] + AMP [cytosol] + PPi [cytosol] | several | - | - | -
(No3) | 0.00957854 prot_O95573 [extracellular] + pmet_HMR_0433 [cytosol] -> (13Z,16Z)-docosadienoyl-CoA [cytosol] + AMP [cytosol] + PPi [cytosol] | several | - | - | -
(No4) | 0.00957854 prot_Q5FVE4 [extracellular] + pmet_HMR_0433 [cytosol] -> (13Z,16Z)-docosadienoyl-CoA [cytosol] + AMP [cytosol] + PPi [cytosol] | several | - | - | -
(No5) | 0.00957854 prot_O14975 [extracellular] + pmet_HMR_0433 [cytosol] -> (13Z,16Z)-docosadienoyl-CoA [cytosol] + AMP [cytosol] + PPi [cytosol] | several | - | - | -
(No6) | 0.00957854 prot_P33121 [extracellular] + pmet_HMR_0433 [cytosol] -> (13Z,16Z)-docosadienoyl-CoA [cytosol] + AMP [cytosol] + PPi [cytosol] | several | - | - | -
(No7) | 0.00957854 prot_Q9UKU0 [extracellular] + pmet_HMR_0433 [cytosol] -> (13Z,16Z)-docosadienoyl-CoA [cytosol] + AMP [cytosol] + PPi [cytosol] | several | - | - | -
(No8) | 0.00957854 prot_Q9ULC5 [extracellular] + pmet_HMR_0433 [cytosol] -> (13Z,16Z)-docosadienoyl-CoA [cytosol] + AMP [cytosol] + PPi [cytosol] | several | - | - | -
(No1) | 0.00957854 prot_O60488 [extracellular] + pmet_HMR_0437 [cytosol] -> 10,13,16-docosatriynoic acid [cytosol] + ATP [cytosol] + CoA [cytosol] | several | - | - | -
(No2) | 0.00957854 prot_Q96GR2 [extracellular] + pmet_HMR_0437 [cytosol] -> 10,13,16-docosatriynoic acid [cytosol] + ATP [cytosol] + CoA [cytosol] | several | - | - | -
(No3) | 0.00957854 prot_O95573 [extracellular] + pmet_HMR_0437 [cytosol] -> 10,13,16-docosatriynoic acid [cytosol] + ATP [cytosol] + CoA [cytosol] | several | - | - | -
(No4) | 0.00957854 prot_Q5FVE4 [extracellular] + pmet_HMR_0437 [cytosol] -> 10,13,16-docosatriynoic acid [cytosol] + ATP [cytosol] + CoA [cytosol] | several | - | - | -
(No5) | 0.00957854 prot_O14975 [extracellular] + pmet_HMR_0437 [cytosol] -> 10,13,16-docosatriynoic acid [cytosol] + ATP [cytosol] + CoA [cytosol] | several | - | - | -
(No6) | 0.00957854 prot_P33121 [extracellular] + pmet_HMR_0437 [cytosol] -> 10,13,16-docosatriynoic acid [cytosol] + ATP [cytosol] + CoA [cytosol] | several | - | - | -
(No7) | 0.00957854 prot_Q9UKU0 [extracellular] + pmet_HMR_0437 [cytosol] -> 10,13,16-docosatriynoic acid [cytosol] + ATP [cytosol] + CoA [cytosol] | several | - | - | -
(No8) | 0.00957854 prot_Q9ULC5 [extracellular] + pmet_HMR_0437 [cytosol] -> 10,13,16-docosatriynoic acid [cytosol] + ATP [cytosol] + CoA [cytosol] | several | - | - | -
(No1) | 0.00957854 prot_O60488 [extracellular] + pmet_HMR_2942 [endoplasmic reticulum] -> ATP [endoplasmic reticulum] + CoA [endoplasmic reticulum] + lauric acid [endoplasmic reticulum] | several | - | - | -
(No2) | 0.00957854 prot_Q96GR2 [extracellular] + pmet_HMR_2942 [endoplasmic reticulum] -> ATP [endoplasmic reticulum] + CoA [endoplasmic reticulum] + lauric acid [endoplasmic reticulum] | several | - | - | -
(No3) | 0.00957854 prot_O95573 [extracellular] + pmet_HMR_2942 [endoplasmic reticulum] -> ATP [endoplasmic reticulum] + CoA [endoplasmic reticulum] + lauric acid [endoplasmic reticulum] | several | - | - | -
(No4) | 0.00957854 prot_Q5FVE4 [extracellular] + pmet_HMR_2942 [endoplasmic reticulum] -> ATP [endoplasmic reticulum] + CoA [endoplasmic reticulum] + lauric acid [endoplasmic reticulum] | several | - | - | -
(No5) | 0.00957854 prot_O14975 [extracellular] + pmet_HMR_2942 [endoplasmic reticulum] -> ATP [endoplasmic reticulum] + CoA [endoplasmic reticulum] + lauric acid [endoplasmic reticulum] | several | - | - | -
(No6) | 0.00957854 prot_P33121 [extracellular] + pmet_HMR_2942 [endoplasmic reticulum] -> ATP [endoplasmic reticulum] + CoA [endoplasmic reticulum] + lauric acid [endoplasmic reticulum] | several | - | - | -
(No7) | 0.00957854 prot_Q9UKU0 [extracellular] + pmet_HMR_2942 [endoplasmic reticulum] -> ATP [endoplasmic reticulum] + CoA [endoplasmic reticulum] + lauric acid [endoplasmic reticulum] | several | - | - | -
(No8) | 0.00957854 prot_Q9ULC5 [extracellular] + pmet_HMR_2942 [endoplasmic reticulum] -> ATP [endoplasmic reticulum] + CoA [endoplasmic reticulum] + lauric acid [endoplasmic reticulum] | several | - | - | -
(No1) | 0.00957854 prot_O60488 [extracellular] + pmet_HMR_2943 [endoplasmic reticulum] -> ATP [endoplasmic reticulum] + CoA [endoplasmic reticulum] + tridecylic acid [endoplasmic reticulum] | several | - | - | -
(No2) | 0.00957854 prot_Q96GR2 [extracellular] + pmet_HMR_2943 [endoplasmic reticulum] -> ATP [endoplasmic reticulum] + CoA [endoplasmic reticulum] + tridecylic acid [endoplasmic reticulum] | several | - | - | -
(No3) | 0.00957854 prot_O95573 [extracellular] + pmet_HMR_2943 [endoplasmic reticulum] -> ATP [endoplasmic reticulum] + CoA [endoplasmic reticulum] + tridecylic acid [endoplasmic reticulum] | several | - | - | -
(No4) | 0.00957854 prot_Q5FVE4 [extracellular] + pmet_HMR_2943 [endoplasmic reticulum] -> ATP [endoplasmic reticulum] + CoA [endoplasmic reticulum] + tridecylic acid [endoplasmic reticulum] | several | - | - | -
(No5) | 0.00957854 prot_O14975 [extracellular] + pmet_HMR_2943 [endoplasmic reticulum] -> ATP [endoplasmic reticulum] + CoA [endoplasmic reticulum] + tridecylic acid [endoplasmic reticulum] | several | - | - | -
(No6) | 0.00957854 prot_P33121 [extracellular] + pmet_HMR_2943 [endoplasmic reticulum] -> ATP [endoplasmic reticulum] + CoA [endoplasmic reticulum] + tridecylic acid [endoplasmic reticulum] | several | - | - | -
(No7) | 0.00957854 prot_Q9UKU0 [extracellular] + pmet_HMR_2943 [endoplasmic reticulum] -> ATP [endoplasmic reticulum] + CoA [endoplasmic reticulum] + tridecylic acid [endoplasmic reticulum] | several | - | - | -
(No8) | 0.00957854 prot_Q9ULC5 [extracellular] + pmet_HMR_2943 [endoplasmic reticulum] -> ATP [endoplasmic reticulum] + CoA [endoplasmic reticulum] + tridecylic acid [endoplasmic reticulum] | several | - | - | -
(No1) | 0.00957854 prot_O60488 [extracellular] + pmet_HMR_2944 [endoplasmic reticulum] -> ATP [endoplasmic reticulum] + CoA [endoplasmic reticulum] + myristic acid [endoplasmic reticulum] | several | - | - | -
(No2) | 0.00957854 prot_Q96GR2 [extracellular] + pmet_HMR_2944 [endoplasmic reticulum] -> ATP [endoplasmic reticulum] + CoA [endoplasmic reticulum] + myristic acid [endoplasmic reticulum] | several | - | - | -
(No3) | 0.00957854 prot_O95573 [extracellular] + pmet_HMR_2944 [endoplasmic reticulum] -> ATP [endoplasmic reticulum] + CoA [endoplasmic reticulum] + myristic acid [endoplasmic reticulum] | several | - | - | -
(No4) | 0.00957854 prot_Q5FVE4 [extracellular] + pmet_HMR_2944 [endoplasmic reticulum] -> ATP [endoplasmic reticulum] + CoA [endoplasmic reticulum] + myristic acid [endoplasmic reticulum] | several | - | - | -
(No5) | 0.00957854 prot_O14975 [extracellular] + pmet_HMR_2944 [endoplasmic reticulum] -> ATP [endoplasmic reticulum] + CoA [endoplasmic reticulum] + myristic acid [endoplasmic reticulum] | several | - | - | -
(No6) | 0.00957854 prot_P33121 [extracellular] + pmet_HMR_2944 [endoplasmic reticulum] -> ATP [endoplasmic reticulum] + CoA [endoplasmic reticulum] + myristic acid [endoplasmic reticulum] | several | - | - | -
(No7) | 0.00957854 prot_Q9UKU0 [extracellular] + pmet_HMR_2944 [endoplasmic reticulum] -> ATP [endoplasmic reticulum] + CoA [endoplasmic reticulum] + myristic acid [endoplasmic reticulum] | several | - | - | -
(No8) | 0.00957854 prot_Q9ULC5 [extracellular] + pmet_HMR_2944 [endoplasmic reticulum] -> ATP [endoplasmic reticulum] + CoA [endoplasmic reticulum] + myristic acid [endoplasmic reticulum] | several | - | - | -
(No1) | 0.00957854 prot_O60488 [extracellular] + pmet_HMR_2945 [endoplasmic reticulum] -> ATP [endoplasmic reticulum] + CoA [endoplasmic reticulum] + physeteric acid [endoplasmic reticulum] | several | - | - | -
(No2) | 0.00957854 prot_Q96GR2 [extracellular] + pmet_HMR_2945 [endoplasmic reticulum] -> ATP [endoplasmic reticulum] + CoA [endoplasmic reticulum] + physeteric acid [endoplasmic reticulum] | several | - | - | -
(No3) | 0.00957854 prot_O95573 [extracellular] + pmet_HMR_2945 [endoplasmic reticulum] -> ATP [endoplasmic reticulum] + CoA [endoplasmic reticulum] + physeteric acid [endoplasmic reticulum] | several | - | - | -
(No4) | 0.00957854 prot_Q5FVE4 [extracellular] + pmet_HMR_2945 [endoplasmic reticulum] -> ATP [endoplasmic reticulum] + CoA [endoplasmic reticulum] + physeteric acid [endoplasmic reticulum] | several | - | - | -
(No5) | 0.00957854 prot_O14975 [extracellular] + pmet_HMR_2945 [endoplasmic reticulum] -> ATP [endoplasmic reticulum] + CoA [endoplasmic reticulum] + physeteric acid [endoplasmic reticulum] | several | - | - | -
(No6) | 0.00957854 prot_P33121 [extracellular] + pmet_HMR_2945 [endoplasmic reticulum] -> ATP [endoplasmic reticulum] + CoA [endoplasmic reticulum] + physeteric acid [endoplasmic reticulum] | several | - | - | -
(No7) | 0.00957854 prot_Q9UKU0 [extracellular] + pmet_HMR_2945 [endoplasmic reticulum] -> ATP [endoplasmic reticulum] + CoA [endoplasmic reticulum] + physeteric acid [endoplasmic reticulum] | several | - | - | -
(No8) | 0.00957854 prot_Q9ULC5 [extracellular] + pmet_HMR_2945 [endoplasmic reticulum] -> ATP [endoplasmic reticulum] + CoA [endoplasmic reticulum] + physeteric acid [endoplasmic reticulum] | several | - | - | -
(No1) | 0.00957854 prot_O60488 [extracellular] + pmet_HMR_2946 [endoplasmic reticulum] -> (9E)-tetradecenoyl-CoA [endoplasmic reticulum] + AMP [endoplasmic reticulum] + PPi [endoplasmic reticulum] | several | - | - | -
(No1) | (9E)-tetradecenoyl-CoA [endoplasmic reticulum] + L-carnitine [endoplasmic reticulum] + 7.21501e-06 prot_P43155 [extracellular] -> CoA [endoplasmic reticulum] + tetradecenoylcarnitine(5) [endoplasmic reticulum] | several | - | - | -
(reversible) (No1) | CoA [endoplasmic reticulum] + tetradecenoylcarnitine(5) [endoplasmic reticulum] + 7.21501e-06 prot_P43155 [extracellular] -> (9E)-tetradecenoyl-CoA [endoplasmic reticulum] + L-carnitine [endoplasmic reticulum] | several | - | - | -
(No1) | (7Z)-tetradecenoyl-CoA [endoplasmic reticulum] + L-carnitine [endoplasmic reticulum] + 7.21501e-06 prot_P43155 [extracellular] -> CoA [endoplasmic reticulum] + tetradecenoylcarnitine(7) [endoplasmic reticulum] | several | - | - | -
(reversible) (No1) | CoA [endoplasmic reticulum] + tetradecenoylcarnitine(7) [endoplasmic reticulum] + 7.21501e-06 prot_P43155 [extracellular] -> (7Z)-tetradecenoyl-CoA [endoplasmic reticulum] + L-carnitine [endoplasmic reticulum] | several | - | - | -
(No1) | 5-tetradecenoyl-CoA [endoplasmic reticulum] + L-carnitine [endoplasmic reticulum] + 7.21501e-06 prot_P43155 [extracellular] -> CoA [endoplasmic reticulum] + tetradecenoylcarnitine(9) [endoplasmic reticulum] | several | - | - | -
(reversible) (No1) | CoA [endoplasmic reticulum] + tetradecenoylcarnitine(9) [endoplasmic reticulum] + 7.21501e-06 prot_P43155 [extracellular] -> 5-tetradecenoyl-CoA [endoplasmic reticulum] + L-carnitine [endoplasmic reticulum] | several | - | - | -
(No1) | 7-hexadecenoyl-CoA [endoplasmic reticulum] + L-carnitine [endoplasmic reticulum] + 7.21501e-06 prot_P43155 [extracellular] -> CoA [endoplasmic reticulum] + hexadecenoylcarnitine(9) [endoplasmic reticulum] | several | - | - | -
(reversible) (No1) | CoA [endoplasmic reticulum] + hexadecenoylcarnitine(9) [endoplasmic reticulum] + 7.21501e-06 prot_P43155 [extracellular] -> 7-hexadecenoyl-CoA [endoplasmic reticulum] + L-carnitine [endoplasmic reticulum] | several | - | - | -
(No1) | (10Z)-heptadecenoyl-CoA [endoplasmic reticulum] + L-carnitine [endoplasmic reticulum] + 7.21501e-06 prot_P43155 [extracellular] -> CoA [endoplasmic reticulum] + heptadecenoylcarnitine(7) [endoplasmic reticulum] | several | - | - | -
(reversible) (No1) | CoA [endoplasmic reticulum] + heptadecenoylcarnitine(7) [endoplasmic reticulum] + 7.21501e-06 prot_P43155 [extracellular] -> (10Z)-heptadecenoyl-CoA [endoplasmic reticulum] + L-carnitine [endoplasmic reticulum] | several | - | - | -
(No1) | 9-heptadecenoyl-CoA [endoplasmic reticulum] + L-carnitine [endoplasmic reticulum] + 7.21501e-06 prot_P43155 [extracellular] -> CoA [endoplasmic reticulum] + heptadecenoylcarnitine(8) [endoplasmic reticulum] | several | - | - | -
(reversible) (No1) | CoA [endoplasmic reticulum] + heptadecenoylcarnitine(8) [endoplasmic reticulum] + 7.21501e-06 prot_P43155 [extracellular] -> 9-heptadecenoyl-CoA [endoplasmic reticulum] + L-carnitine [endoplasmic reticulum] | several | - | - | -
(No1) | (13Z)-octadecenoyl-CoA [endoplasmic reticulum] + L-carnitine [endoplasmic reticulum] + 7.21501e-06 prot_P43155 [extracellular] -> CoA [endoplasmic reticulum] + octadecenoylcarnitine(5) [endoplasmic reticulum] | several | - | - | -
(reversible) (No1) | CoA [endoplasmic reticulum] + octadecenoylcarnitine(5) [endoplasmic reticulum] + 7.21501e-06 prot_P43155 [extracellular] -> (13Z)-octadecenoyl-CoA [endoplasmic reticulum] + L-carnitine [endoplasmic reticulum] | several | - | - | -
(No1) | (7Z)-octadecenoyl-CoA [endoplasmic reticulum] + L-carnitine [endoplasmic reticulum] + 7.21501e-06 prot_P43155 [extracellular] -> CoA [endoplasmic reticulum] + octadecenoylcarnitine(11) [endoplasmic reticulum] | several | - | - | -
(reversible) (No1) | CoA [endoplasmic reticulum] + octadecenoylcarnitine(11) [endoplasmic reticulum] + 7.21501e-06 prot_P43155 [extracellular] -> (7Z)-octadecenoyl-CoA [endoplasmic reticulum] + L-carnitine [endoplasmic reticulum] | several | - | - | -
(No1) | (11Z)-eicosenoyl-CoA [endoplasmic reticulum] + L-carnitine [endoplasmic reticulum] + 7.21501e-06 prot_P43155 [extracellular] -> CoA [endoplasmic reticulum] + eicosenoylcarnitine(9) [endoplasmic reticulum] | several | - | - | -
(reversible) (No1) | CoA [endoplasmic reticulum] + eicosenoylcarnitine(9) [endoplasmic reticulum] + 7.21501e-06 prot_P43155 [extracellular] -> (11Z)-eicosenoyl-CoA [endoplasmic reticulum] + L-carnitine [endoplasmic reticulum] | several | - | - | -
(No1) | 9-eicosenoyl-CoA [endoplasmic reticulum] + L-carnitine [endoplasmic reticulum] + 7.21501e-06 prot_P43155 [extracellular] -> CoA [endoplasmic reticulum] + eicosenoylcarnitine(11) [endoplasmic reticulum] | several | - | - | -
(reversible) (No1) | CoA [endoplasmic reticulum] + eicosenoylcarnitine(11) [endoplasmic reticulum] + 7.21501e-06 prot_P43155 [extracellular] -> 9-eicosenoyl-CoA [endoplasmic reticulum] + L-carnitine [endoplasmic reticulum] | several | - | - | -
(No1) | (13Z)-eicosenoyl-CoA [endoplasmic reticulum] + L-carnitine [endoplasmic reticulum] + 7.21501e-06 prot_P43155 [extracellular] -> CoA [endoplasmic reticulum] + eicosenoylcarnitine(7) [endoplasmic reticulum] | several | - | - | -
(reversible) (No1) | CoA [endoplasmic reticulum] + eicosenoylcarnitine(7) [endoplasmic reticulum] + 7.21501e-06 prot_P43155 [extracellular] -> (13Z)-eicosenoyl-CoA [endoplasmic reticulum] + L-carnitine [endoplasmic reticulum] | several | - | - | -
(No1) | (8Z,11Z)-eicosadienoyl-CoA [endoplasmic reticulum] + L-carnitine [endoplasmic reticulum] + 7.21501e-06 prot_P43155 [extracellular] -> (8Z,11Z)-eicosadienoylcarnitine [endoplasmic reticulum] + CoA [endoplasmic reticulum] | several | - | - | -
(reversible) (No1) | (8Z,11Z)-eicosadienoylcarnitine [endoplasmic reticulum] + CoA [endoplasmic reticulum] + 7.21501e-06 prot_P43155 [extracellular] -> (8Z,11Z)-eicosadienoyl-CoA [endoplasmic reticulum] + L-carnitine [endoplasmic reticulum] | several | - | - | -
(No1) | (5Z,8Z,11Z)-eicosatrienoyl-CoA [endoplasmic reticulum] + L-carnitine [endoplasmic reticulum] + 7.21501e-06 prot_P43155 [extracellular] -> (5Z,8Z,11Z)-eicosatrienoylcarnitine [endoplasmic reticulum] + CoA [endoplasmic reticulum] | several | - | - | -
(reversible) (No1) | (5Z,8Z,11Z)-eicosatrienoylcarnitine [endoplasmic reticulum] + CoA [endoplasmic reticulum] + 7.21501e-06 prot_P43155 [extracellular] -> (5Z,8Z,11Z)-eicosatrienoyl-CoA [endoplasmic reticulum] + L-carnitine [endoplasmic reticulum] | several | - | - | -
(No1) | (13Z)-docosenoyl-CoA [endoplasmic reticulum] + L-carnitine [endoplasmic reticulum] + 7.21501e-06 prot_P43155 [extracellular] -> CoA [endoplasmic reticulum] + docosenoylcarnitine [endoplasmic reticulum] | several | - | - | -
(reversible) (No1) | CoA [endoplasmic reticulum] + docosenoylcarnitine [endoplasmic reticulum] + 7.21501e-06 prot_P43155 [extracellular] -> (13Z)-docosenoyl-CoA [endoplasmic reticulum] + L-carnitine [endoplasmic reticulum] | several | - | - | -
(No1) | (11Z)-docosenoyl-CoA [endoplasmic reticulum] + L-carnitine [endoplasmic reticulum] + 7.21501e-06 prot_P43155 [extracellular] -> CoA [endoplasmic reticulum] + docosenoylcarnitine(11) [endoplasmic reticulum] | several | - | - | -
(reversible) (No1) | CoA [endoplasmic reticulum] + docosenoylcarnitine(11) [endoplasmic reticulum] + 7.21501e-06 prot_P43155 [extracellular] -> (11Z)-docosenoyl-CoA [endoplasmic reticulum] + L-carnitine [endoplasmic reticulum] | several | - | - | -
(No1) | (6Z,9Z,12Z,15Z)-octadecatetraenoyl-CoA [endoplasmic reticulum] + L-carnitine [endoplasmic reticulum] + 7.21501e-06 prot_P43155 [extracellular] -> (6Z,9Z,12Z,15Z)-octadecatetraenoylcarnitine [endoplasmic reticulum] + CoA [endoplasmic reticulum] | several | - | - | -
(reversible) (No1) | (6Z,9Z,12Z,15Z)-octadecatetraenoylcarnitine [endoplasmic reticulum] + CoA [endoplasmic reticulum] + 7.21501e-06 prot_P43155 [extracellular] -> (6Z,9Z,12Z,15Z)-octadecatetraenoyl-CoA [endoplasmic reticulum] + L-carnitine [endoplasmic reticulum] | several | - | - | -
(No1) | (8Z,11Z,14Z,17Z)-eicosatetraenoyl-CoA [endoplasmic reticulum] + L-carnitine [endoplasmic reticulum] + 7.21501e-06 prot_P43155 [extracellular] -> (8Z,11Z,14Z,17Z)-eicosatetraenoylcarnitine [endoplasmic reticulum] + CoA [endoplasmic reticulum] | several | - | - | -
(reversible) (No1) | (8Z,11Z,14Z,17Z)-eicosatetraenoylcarnitine [endoplasmic reticulum] + CoA [endoplasmic reticulum] + 7.21501e-06 prot_P43155 [extracellular] -> (8Z,11Z,14Z,17Z)-eicosatetraenoyl-CoA [endoplasmic reticulum] + L-carnitine [endoplasmic reticulum] | several | - | - | -
(No1) | (5Z,8Z,11Z,14Z,17Z)-eicosapentaenoyl-CoA [endoplasmic reticulum] + L-carnitine [endoplasmic reticulum] + 7.21501e-06 prot_P43155 [extracellular] -> (5Z,8Z,11Z,14Z,17Z)-eicosapentaenoylcarnitine [endoplasmic reticulum] + CoA [endoplasmic reticulum] | several | - | - | -
(reversible) (No1) | (5Z,8Z,11Z,14Z,17Z)-eicosapentaenoylcarnitine [endoplasmic reticulum] + CoA [endoplasmic reticulum] + 7.21501e-06 prot_P43155 [extracellular] -> (5Z,8Z,11Z,14Z,17Z)-eicosapentaenoyl-CoA [endoplasmic reticulum] + L-carnitine [endoplasmic reticulum] | several | - | - | -
(No1) | (7Z,10Z,13Z,16Z,19Z)-docosapentaenoyl-CoA [endoplasmic reticulum] + L-carnitine [endoplasmic reticulum] + 7.21501e-06 prot_P43155 [extracellular] -> (7Z,10Z,13Z,16Z,19Z)-docosapentaenoylcarnitine [endoplasmic reticulum] + CoA [endoplasmic reticulum] | several | - | - | -
(reversible) (No1) | (7Z,10Z,13Z,16Z,19Z)-docosapentaenoylcarnitine [endoplasmic reticulum] + CoA [endoplasmic reticulum] + 7.21501e-06 prot_P43155 [extracellular] -> (7Z,10Z,13Z,16Z,19Z)-docosapentaenoyl-CoA [endoplasmic reticulum] + L-carnitine [endoplasmic reticulum] | several | - | - | -
(No1) | (4Z,7Z,10Z,13Z,16Z,19Z)-docosahexaenoyl-CoA [endoplasmic reticulum] + L-carnitine [endoplasmic reticulum] + 7.21501e-06 prot_P43155 [extracellular] -> CoA [endoplasmic reticulum] + docosahexaenoylcarnitine [endoplasmic reticulum] | several | - | - | -
(reversible) (No1) | CoA [endoplasmic reticulum] + docosahexaenoylcarnitine [endoplasmic reticulum] + 7.21501e-06 prot_P43155 [extracellular] -> (4Z,7Z,10Z,13Z,16Z,19Z)-docosahexaenoyl-CoA [endoplasmic reticulum] + L-carnitine [endoplasmic reticulum] | several | - | - | -
(No1) | (11Z,14Z,17Z)-eicosatrienoyl-CoA [endoplasmic reticulum] + L-carnitine [endoplasmic reticulum] + 7.21501e-06 prot_P43155 [extracellular] -> (11Z,14Z,17Z)-eicosatrienoylcarnitine [endoplasmic reticulum] + CoA [endoplasmic reticulum] | several | - | - | -
(reversible) (No1) | (11Z,14Z,17Z)-eicosatrienoylcarnitine [endoplasmic reticulum] + CoA [endoplasmic reticulum] + 7.21501e-06 prot_P43155 [extracellular] -> (11Z,14Z,17Z)-eicosatrienoyl-CoA [endoplasmic reticulum] + L-carnitine [endoplasmic reticulum] | several | - | - | -
(No1) | 13,16,19-docosatrienoyl-CoA [endoplasmic reticulum] + L-carnitine [endoplasmic reticulum] + 7.21501e-06 prot_P43155 [extracellular] -> 13,16,19-docosatrienoylcarnitine [endoplasmic reticulum] + CoA [endoplasmic reticulum] | several | - | - | -
(reversible) (No1) | 13,16,19-docosatrienoylcarnitine [endoplasmic reticulum] + CoA [endoplasmic reticulum] + 7.21501e-06 prot_P43155 [extracellular] -> 13,16,19-docosatrienoyl-CoA [endoplasmic reticulum] + L-carnitine [endoplasmic reticulum] | several | - | - | -
(No1) | 10,13,16,19-docosatetraenoyl-CoA [endoplasmic reticulum] + L-carnitine [endoplasmic reticulum] + 7.21501e-06 prot_P43155 [extracellular] -> 10,13,16,19-docosatetraenoylcarnitine [endoplasmic reticulum] + CoA [endoplasmic reticulum] | several | - | - | -
(reversible) (No1) | 10,13,16,19-docosatetraenoylcarnitine [endoplasmic reticulum] + CoA [endoplasmic reticulum] + 7.21501e-06 prot_P43155 [extracellular] -> 10,13,16,19-docosatetraenoyl-CoA [endoplasmic reticulum] + L-carnitine [endoplasmic reticulum] | several | - | - | -
(No1) | 12,15,18,21-tetracosatetraenoyl-CoA [endoplasmic reticulum] + L-carnitine [endoplasmic reticulum] + 7.21501e-06 prot_P43155 [extracellular] -> 12,15,18,21-tetracosatetraenoylcarnitine [endoplasmic reticulum] + CoA [endoplasmic reticulum] | several | - | - | -
(reversible) (No1) | 12,15,18,21-tetracosatetraenoylcarnitine [endoplasmic reticulum] + CoA [endoplasmic reticulum] + 7.21501e-06 prot_P43155 [extracellular] -> 12,15,18,21-tetracosatetraenoyl-CoA [endoplasmic reticulum] + L-carnitine [endoplasmic reticulum] | several | - | - | -
(No1) | (7Z,10Z,13Z,16Z)-docosatetraenoyl-CoA [endoplasmic reticulum] + L-carnitine [endoplasmic reticulum] + 7.21501e-06 prot_P43155 [extracellular] -> CoA [endoplasmic reticulum] + ocosatetraenoylcarnitine [endoplasmic reticulum] | several | - | - | -
(reversible) (No1) | CoA [endoplasmic reticulum] + ocosatetraenoylcarnitine [endoplasmic reticulum] + 7.21501e-06 prot_P43155 [extracellular] -> (7Z,10Z,13Z,16Z)-docosatetraenoyl-CoA [endoplasmic reticulum] + L-carnitine [endoplasmic reticulum] | several | - | - | -
(No1) | (4Z,7Z,10Z,13Z,16Z)-docosapentaenoyl-CoA [endoplasmic reticulum] + L-carnitine [endoplasmic reticulum] + 7.21501e-06 prot_P43155 [extracellular] -> (4Z,7Z,10Z,13Z,16Z)-docosapentaenoylcarnitine [endoplasmic reticulum] + CoA [endoplasmic reticulum] | several | - | - | -
(reversible) (No1) | (4Z,7Z,10Z,13Z,16Z)-docosapentaenoylcarnitine [endoplasmic reticulum] + CoA [endoplasmic reticulum] + 7.21501e-06 prot_P43155 [extracellular] -> (4Z,7Z,10Z,13Z,16Z)-docosapentaenoyl-CoA [endoplasmic reticulum] + L-carnitine [endoplasmic reticulum] | several | - | - | -
(No1) | (11Z,14Z)-eicosadienoyl-CoA [endoplasmic reticulum] + L-carnitine [endoplasmic reticulum] + 7.21501e-06 prot_P43155 [extracellular] -> CoA [endoplasmic reticulum] + eicosadienoylcarnitine [endoplasmic reticulum] | several | - | - | -
(reversible) (No1) | CoA [endoplasmic reticulum] + eicosadienoylcarnitine [endoplasmic reticulum] + 7.21501e-06 prot_P43155 [extracellular] -> (11Z,14Z)-eicosadienoyl-CoA [endoplasmic reticulum] + L-carnitine [endoplasmic reticulum] | several | - | - | -
(No1) | (13Z,16Z)-docosadienoyl-CoA [endoplasmic reticulum] + L-carnitine [endoplasmic reticulum] + 7.21501e-06 prot_P43155 [extracellular] -> (13Z,16Z)-docosadienoylcarnitine [endoplasmic reticulum] + CoA [endoplasmic reticulum] | several | - | - | -
(reversible) (No1) | (13Z,16Z)-docosadienoylcarnitine [endoplasmic reticulum] + CoA [endoplasmic reticulum] + 7.21501e-06 prot_P43155 [extracellular] -> (13Z,16Z)-docosadienoyl-CoA [endoplasmic reticulum] + L-carnitine [endoplasmic reticulum] | several | - | - | -
(No1) | 10,13,16-docosatrienoyl-CoA [endoplasmic reticulum] + L-carnitine [endoplasmic reticulum] + 7.21501e-06 prot_P43155 [extracellular] -> 10,13,16-docosatrienoylcarnitine [endoplasmic reticulum] + CoA [endoplasmic reticulum] | several | - | - | -
(reversible) (No1) | 10,13,16-docosatrienoylcarnitine [endoplasmic reticulum] + CoA [endoplasmic reticulum] + 7.21501e-06 prot_P43155 [extracellular] -> 10,13,16-docosatrienoyl-CoA [endoplasmic reticulum] + L-carnitine [endoplasmic reticulum] | several | - | - | -

Subsystem: Transport